Bile acid biosynthesis in Homo sapiens
Subsystem of ecModel_batch (SysBioChalmers/EnzymeConstrained_humanModels), a genome-scale metabolic model of Homo sapiens. It holds 149 reactions and 55 genes.

- ATP [cytosol] + choloyl-CoA [cytosol] + H2O [cytosol] -> ADP [cytosol] + choloyl-CoA [peroxisome] + H+ [cytosol] + Pi [cytosol]. HMR_1659, encoded by IDH3G or PDZD4 or ABCD1 or SLC6A8 or SSR4 or BCAP31 or PLXNB3 or L1CAM.
- choloyl-CoA [peroxisome] + H2O [peroxisome] + 1.5964e-07 prot_O14734 [extracellular] -> cholate [peroxisome] + CoA [peroxisome] + H+ [peroxisome]. (No1), encoded by ACOT8.
- H+ + NADPH + O2 + Chenodeoxycholate -> 2 H2O + NADP+ + 7-Ketolithocholate in the cytosol. Formation of 7-Ketolithocholate, no gene assigned.
- ATP + CoA + ursodeoxycholate -> AMP + PPi + ursodeoxycholoyl-CoA in the cytosol. HMR_10128, no gene assigned.
- taurine + ursodeoxycholoyl-CoA -> CoA + tauroursodeoxycholate in the cytosol. HMR_10130, no gene assigned.
- ATP [cytosol] + H2O [cytosol] + tauroursodeoxycholate [cytosol] -> ADP [cytosol] + H+ [cytosol] + Pi [cytosol] + tauroursodeoxycholate [extracellular]. Transport of Bile Acid, Tauroursodeoxycholate, Active Transport, encoded by ABCC3.
- glycine + ursodeoxycholoyl-CoA -> CoA + glycoursodeoxycholate in the cytosol. HMR_10131, no gene assigned.
- ATP [cytosol] + glycoursodeoxycholate [cytosol] + H2O [cytosol] -> ADP [cytosol] + glycoursodeoxycholate [extracellular] + H+ [cytosol] + Pi [cytosol]. Transport of Bile Acid, Glycoursodeoxycholate, Active Transport, encoded by ABCC3.
- cholesterol [endoplasmic reticulum] + H+ [endoplasmic reticulum] + NADPH [endoplasmic reticulum] + O2 [endoplasmic reticulum] + 0.034722 prot_P22680 [extracellular] -> 7alpha-hydroxycholesterol [endoplasmic reticulum] + H2O [endoplasmic reticulum] + NADP+ [endoplasmic reticulum]. (No1), encoded by CYP7A1.
- 7alpha-hydroxycholesterol [endoplasmic reticulum] + NAD+ [endoplasmic reticulum] + 0.0015753 prot_Q9H2F3 [extracellular] -> 7alpha-hydroxycholest-4-en-3-one [endoplasmic reticulum] + H+ [endoplasmic reticulum] + NADH [endoplasmic reticulum]. (No1), encoded by HSD3B7.
- 7alpha-hydroxycholest-4-en-3-one [endoplasmic reticulum] + H+ [endoplasmic reticulum] + NADH [endoplasmic reticulum] + O2 [endoplasmic reticulum] + 0.00061492 prot_Q9UNU6 [extracellular] -> 7alpha,12alpha-dihydroxycholest-4-en-3-one [endoplasmic reticulum] + H2O [endoplasmic reticulum] + NAD+ [endoplasmic reticulum]. (No1), encoded by CYP8B1.
- 7alpha-hydroxycholest-4-en-3-one [endoplasmic reticulum] + H+ [endoplasmic reticulum] + NADPH [endoplasmic reticulum] + 0.0015753 prot_Q9H2F3 [extracellular] -> 25-hydroxycholesterol [endoplasmic reticulum] + NADP+ [endoplasmic reticulum]. Cholest-5-Ene-3Beta, 7Alpha-Diol:NAD+ 3-Oxidoreductase Bile Acid Biosynthesis (reversible) (No1), encoded by HSD3B7.
- 25-hydroxycholesterol [endoplasmic reticulum] + NADP+ [endoplasmic reticulum] + 0.0015753 prot_Q9H2F3 [extracellular] -> 7alpha-hydroxycholest-4-en-3-one [endoplasmic reticulum] + H+ [endoplasmic reticulum] + NADPH [endoplasmic reticulum]. Cholest-5-Ene-3Beta, 7Alpha-Diol:NAD+ 3-Oxidoreductase Bile Acid Biosynthesis (No1), encoded by HSD3B7.
- 7alpha-hydroxycholesterol [endoplasmic reticulum] + NADP+ [endoplasmic reticulum] + 0.0015753 prot_Q9H2F3 [extracellular] -> 7alpha-hydroxycholest-4-en-3-one [endoplasmic reticulum] + H+ [endoplasmic reticulum] + NADPH [endoplasmic reticulum]. (No1), encoded by HSD3B7.
- 7alpha,12alpha-dihydroxycholest-4-en-3-one [cytosol] + H+ [cytosol] + NADPH [cytosol] + 0.0014245 prot_P51857 [extracellular] -> 7alpha,12alpha-dihydroxy-5beta-cholestan-3-one [cytosol] + NADP+ [cytosol]. (No1), encoded by AKR1D1.
- 7alpha,12alpha-dihydroxy-5beta-cholestan-3-one + H+ + NADPH -> pmet_HMR_1599 in the cytosol. (arm), encoded by AKR1C2 or AKR1C1 or AKR1C3.
- 0.0036075 prot_P52895 [extracellular] + pmet_HMR_1599 [cytosol] -> 5beta-cholestan-3alpha,7alpha,12alpha-triol [cytosol] + NADP+ [cytosol]. (No1), encoded by AKR1C2.
- 0.00019425 prot_Q04828 [extracellular] + pmet_HMR_1599 [cytosol] -> 5beta-cholestan-3alpha,7alpha,12alpha-triol [cytosol] + NADP+ [cytosol]. (No2), encoded by AKR1C1.
- 0.0036075 prot_P42330 [extracellular] + pmet_HMR_1599 [cytosol] -> 5beta-cholestan-3alpha,7alpha,12alpha-triol [cytosol] + NADP+ [cytosol]. (No3), encoded by AKR1C3.
- 3alpha,7alpha,12alpha-trihydroxy-5beta-cholestanate [endoplasmic reticulum] + ATP [endoplasmic reticulum] + CoA [endoplasmic reticulum] + 0.00017815 prot_Q9Y2P5 [extracellular] -> 25(R)THCA-CoA [endoplasmic reticulum] + AMP [endoplasmic reticulum] + PPi [endoplasmic reticulum]. (No1), encoded by SLC27A5.
- 3alpha,7alpha,12alpha-trihydroxy-5beta-cholestanate [peroxisome] + ATP [peroxisome] + CoA [peroxisome] + 0.00017815 prot_Q9Y2P5 [extracellular] -> 25(R)THCA-CoA [peroxisome] + AMP [peroxisome] + PPi [peroxisome]. (No1), encoded by SLC27A5.
- 25(R)THCA-CoA [peroxisome] + 4.5612e-06 prot_Q9UHK6 [extracellular] -> 25(S)THCA-CoA [peroxisome]. (No1), encoded by AMACR.
- 25(S)THCA-CoA + FADH2 + O2 -> pmet_HMR_1638 in the peroxisome. (arm), encoded by ACOX3 or ACOX1.
- 12.8601 prot_O15254 [extracellular] + pmet_HMR_1638 [peroxisome] -> 3alpha,7alpha,12alpha-trihydroxy-5beta-cholest-24-enoyl-CoA [peroxisome] + FAD [peroxisome] + 2 H2O [peroxisome]. (No1), encoded by ACOX3.
- 3alpha,7alpha,12alpha-trihydroxy-5beta-cholest-24-enoyl-CoA [peroxisome] + H2O [peroxisome] + 3.858e-09 prot_Q08426 [extracellular] + 3.858e-09 prot_P09110 [extracellular] + 3.858e-09 prot_P51659 [extracellular] -> (24R,25R)3alpha,7alpha,12alpha,24-tetrahydroxy-5beta-cholestanoyl-CoA [peroxisome]. (No1), encoded by ACAA1 and EHHADH and HSD17B4.
- (24R,25R)3alpha,7alpha,12alpha,24-tetrahydroxy-5beta-cholestanoyl-CoA [peroxisome] + NAD+ [peroxisome] + 1.5288e-07 prot_Q08426 [extracellular] + 1.5288e-07 prot_P09110 [extracellular] + 1.5288e-07 prot_P51659 [extracellular] -> 3alpha,7alpha,12alpha-trihydroxy-5beta-24-oxocholestanoyl-CoA [peroxisome] + H+ [peroxisome] + NADH [peroxisome]. (No1), encoded by ACAA1 and EHHADH and HSD17B4.
- 3alpha,7alpha,12alpha-trihydroxy-5beta-24-oxocholestanoyl-CoA + CoA -> pmet_HMR_1652 in the peroxisome. (arm), encoded by ACAA1 or SCP2.
- 1.8769e-05 prot_P09110 [extracellular] + pmet_HMR_1652 [peroxisome] -> choloyl-CoA [peroxisome] + propanoyl-CoA [peroxisome]. (No1), encoded by ACAA1.
- 9.4162e-06 prot_P22307 [extracellular] + pmet_HMR_1652 [peroxisome] -> choloyl-CoA [peroxisome] + propanoyl-CoA [peroxisome]. (No2), encoded by SCP2.
- 3alpha,7alpha,12alpha-trihydroxy-5beta-cholest-24-enoyl-CoA [peroxisome] + H+ [peroxisome] + NADPH [peroxisome] + O2 [peroxisome] + 1.4172e-06 prot_P51659 [extracellular] -> 3alpha,7alpha,12alpha-trihydroxy-5beta-24-oxocholestanoyl-CoA [peroxisome] + H2O [peroxisome] + NADP+ [peroxisome]. Hydroxysteroid (17-Beta) Dehydrogenase 4 (No1), encoded by HSD17B4.
- 12.8601 prot_Q15067 [extracellular] + pmet_HMR_1638 [peroxisome] -> 3alpha,7alpha,12alpha-trihydroxy-5beta-cholest-24-enoyl-CoA [peroxisome] + FAD [peroxisome] + 2 H2O [peroxisome]. (No2), encoded by ACOX1.
- 25(S)THCA-CoA + O2 -> pmet_HMR_1639 in the peroxisome. (arm), encoded by ACOX3 or ACOX1.
- 12.8601 prot_O15254 [extracellular] + pmet_HMR_1639 [peroxisome] -> 3alpha,7alpha,12alpha-trihydroxy-5beta-cholest-24-enoyl-CoA [peroxisome] + H2O2 [peroxisome]. (No1), encoded by ACOX3.
- 12.8601 prot_Q15067 [extracellular] + pmet_HMR_1639 [peroxisome] -> 3alpha,7alpha,12alpha-trihydroxy-5beta-cholest-24-enoyl-CoA [peroxisome] + H2O2 [peroxisome]. (No2), encoded by ACOX1.
- 25(R)THCA-CoA [mitochondria] + 4.5612e-06 prot_Q9UHK6 [extracellular] -> 25(S)THCA-CoA [mitochondria]. (No1), encoded by AMACR.
- 25(S)THCA-CoA + O2 -> pmet_HMR_1637 in the mitochondria. (arm), encoded by ACOX3 or ACOX1.
- 12.8601 prot_O15254 [extracellular] + pmet_HMR_1637 [mitochondria] -> 3alpha,7alpha,12alpha-trihydroxy-5beta-cholest-24-enoyl-CoA [mitochondria] + H2O2 [mitochondria]. (No1), encoded by ACOX3.
- 12.8601 prot_Q15067 [extracellular] + pmet_HMR_1637 [mitochondria] -> 3alpha,7alpha,12alpha-trihydroxy-5beta-cholest-24-enoyl-CoA [mitochondria] + H2O2 [mitochondria]. (No2), encoded by ACOX1.
- 3alpha,7alpha,12alpha-trihydroxy-5beta-24-oxocholestanoyl-CoA + CoA -> pmet_HMR_1653 in the mitochondria. (arm), encoded by ACAA1 or SCP2.
- 1.8769e-05 prot_P09110 [extracellular] + pmet_HMR_1653 [mitochondria] -> choloyl-CoA [mitochondria] + propanoyl-CoA [mitochondria]. (No1), encoded by ACAA1.
- choloyl-CoA [mitochondria] + H2O [mitochondria] + 1.5964e-07 prot_O14734 [extracellular] -> cholate [mitochondria] + CoA [mitochondria] + H+ [mitochondria]. (No1), encoded by ACOT8.
- H2O + propanoyl-CoA -> pmet_HMR_3799 in the mitochondria. (arm), encoded by ACOT7 or ACOT2.
- 8.4175e-07 prot_O00154 [extracellular] + pmet_HMR_3799 [mitochondria] -> CoA [mitochondria] + H+ [mitochondria] + propanoate [mitochondria]. (No1), encoded by ACOT7.
- 8.4175e-07 prot_P49753 [extracellular] + pmet_HMR_3799 [mitochondria] -> CoA [mitochondria] + H+ [mitochondria] + propanoate [mitochondria]. (No2), encoded by ACOT2.
- 9.4162e-06 prot_P22307 [extracellular] + pmet_HMR_1653 [mitochondria] -> choloyl-CoA [mitochondria] + propanoyl-CoA [mitochondria]. (No2), encoded by SCP2.
- choloyl-CoA [cytosol] + H2O [cytosol] + 1.5964e-07 prot_O14734 [extracellular] -> cholate [cytosol] + CoA [cytosol] + H+ [cytosol]. (No1), encoded by ACOT8.
- cholate [cytosol] + UDP-glucuronate [cytosol] + 1.9399e-07 prot_Q9Y4X1 [extracellular] -> UDP [cytosol] + Cholic acid-24glucuronide, CA-24G [cytosol]. UDP-Glucuronosyltransferase (UGT) cytosolic (cholic acid) (No1), encoded by UGT2A1.
- 7alpha-hydroxycholest-4-en-3-one [cytosol] + H+ [cytosol] + NADPH [cytosol] + 0.0014245 prot_P51857 [extracellular] -> 7alpha-hydroxy-5beta-cholestan-3-one [cytosol] + NADP+ [cytosol]. (No1), encoded by AKR1D1.
- 7alpha-hydroxy-5beta-cholestan-3-one + H+ + NADPH -> pmet_HMR_1676 in the cytosol. (arm), encoded by AKR1C2 or AKR1C1 or AKR1C3.
- 0.0036075 prot_P52895 [extracellular] + pmet_HMR_1676 [cytosol] -> 5beta-cholestane-3alpha,7alpha-diol [cytosol] + NADP+ [cytosol]. (No1), encoded by AKR1C2.
- 5beta-cholestane-3alpha,7alpha-diol [cytosol] + H+ [cytosol] + NADPH [cytosol] + O2 [cytosol] + 0.0012801 prot_Q02318 [extracellular] -> 5beta-cholestane-3alpha,7alpha,26-triol [cytosol] + H2O [cytosol] + NADP+ [cytosol]. (No1), encoded by CYP27A1.
- 5beta-cholestane-3alpha,7alpha,26-triol [cytosol] + NAD+ [cytosol] + 1.5288e-07 prot_P11766 [extracellular] -> 3alpha,7alpha-dihydroxy-5beta-cholestan-26-al [cytosol] + H+ [cytosol] + NADH [cytosol]. (reversible) (No1), encoded by ADH5.
- 3alpha,7alpha-dihydroxy-5beta-cholestan-26-al [cytosol] + H+ [cytosol] + NADH [cytosol] + 5.4466e-07 prot_P11766 [extracellular] -> 5beta-cholestane-3alpha,7alpha,26-triol [cytosol] + NAD+ [cytosol]. (No1), encoded by ADH5.
- 3alpha,7alpha-dihydroxy-5beta-cholestan-26-al + H2O + NAD+ -> pmet_HMR_1692 in the cytosol. (arm), encoded by ALDH3A2 or ALDH1B1 or ALDH9A1 or ALDH7A1.
- 7.9365e-05 prot_P51648 [extracellular] + pmet_HMR_1692 [cytosol] -> 3alpha,7alpha-dihydroxy-5beta-cholestanate [cytosol] + 2 H+ [cytosol] + NADH [cytosol]. (No1), encoded by ALDH3A2.
- 3alpha,7alpha-dihydroxy-5beta-cholestanate [cytosol] + ATP [cytosol] + CoA [cytosol] + 0.00017815 prot_Q9Y2P5 [extracellular] -> 25(R)DHCA-CoA [cytosol] + AMP [cytosol] + PPi [cytosol]. (No1), encoded by SLC27A5.
- 3alpha,7alpha-dihydroxy-5beta-cholestanate + 2 H+ + NADH -> pmet_HMR_1692_REV in the cytosol. (reversible) (arm), encoded by ALDH3A2 or ALDH1B1 or ALDH9A1 or ALDH7A1.
- 1.1574e-06 prot_P51648 [extracellular] + pmet_HMR_1692_REV [cytosol] -> 3alpha,7alpha-dihydroxy-5beta-cholestan-26-al [cytosol] + H2O [cytosol] + NAD+ [cytosol]. (reversible) (No1), encoded by ALDH3A2.
- 1.1574e-06 prot_P30837 [extracellular] + pmet_HMR_1692_REV [cytosol] -> 3alpha,7alpha-dihydroxy-5beta-cholestan-26-al [cytosol] + H2O [cytosol] + NAD+ [cytosol]. (reversible) (No2), encoded by ALDH1B1.
- 1.1574e-06 prot_P49189 [extracellular] + pmet_HMR_1692_REV [cytosol] -> 3alpha,7alpha-dihydroxy-5beta-cholestan-26-al [cytosol] + H2O [cytosol] + NAD+ [cytosol]. (reversible) (No3), encoded by ALDH9A1.
- 1.1574e-06 prot_P49419 [extracellular] + pmet_HMR_1692_REV [cytosol] -> 3alpha,7alpha-dihydroxy-5beta-cholestan-26-al [cytosol] + H2O [cytosol] + NAD+ [cytosol]. (reversible) (No4), encoded by ALDH7A1.
- 7.9365e-05 prot_P30837 [extracellular] + pmet_HMR_1692 [cytosol] -> 3alpha,7alpha-dihydroxy-5beta-cholestanate [cytosol] + 2 H+ [cytosol] + NADH [cytosol]. (No2), encoded by ALDH1B1.
- 7.9365e-05 prot_P49189 [extracellular] + pmet_HMR_1692 [cytosol] -> 3alpha,7alpha-dihydroxy-5beta-cholestanate [cytosol] + 2 H+ [cytosol] + NADH [cytosol]. (No3), encoded by ALDH9A1.
- 7.9365e-05 prot_P49419 [extracellular] + pmet_HMR_1692 [cytosol] -> 3alpha,7alpha-dihydroxy-5beta-cholestanate [cytosol] + 2 H+ [cytosol] + NADH [cytosol]. (No4), encoded by ALDH7A1.
- 0.00019425 prot_Q04828 [extracellular] + pmet_HMR_1676 [cytosol] -> 5beta-cholestane-3alpha,7alpha-diol [cytosol] + NADP+ [cytosol]. (No2), encoded by AKR1C1.
- 0.0036075 prot_P42330 [extracellular] + pmet_HMR_1676 [cytosol] -> 5beta-cholestane-3alpha,7alpha-diol [cytosol] + NADP+ [cytosol]. (No3), encoded by AKR1C3.
- 3alpha,7alpha-dihydroxy-5beta-cholestanate [endoplasmic reticulum] + ATP [endoplasmic reticulum] + CoA [endoplasmic reticulum] + 0.00017815 prot_Q9Y2P5 [extracellular] -> 25(R)DHCA-CoA [endoplasmic reticulum] + AMP [endoplasmic reticulum] + PPi [endoplasmic reticulum]. (No1), encoded by SLC27A5.
- 3alpha,7alpha-dihydroxy-5beta-cholestanate [peroxisome] + ATP [peroxisome] + CoA [peroxisome] + 0.00017815 prot_Q9Y2P5 [extracellular] -> 25(R)DHCA-CoA [peroxisome] + AMP [peroxisome] + PPi [peroxisome]. (No1), encoded by SLC27A5.
- 25(R)DHCA-CoA [peroxisome] + 4.5612e-06 prot_Q9UHK6 [extracellular] -> 25(S)DHCA-CoA [peroxisome]. (No1), encoded by AMACR.
- 25(S)DHCA-CoA [peroxisome] + 4.5612e-06 prot_Q9UHK6 [extracellular] -> 25(R)DHCA-CoA [peroxisome]. (reversible) (No1), encoded by AMACR.
- 25(R)DHCA-CoA [peroxisome] + 0.5 O2 [peroxisome] + 4.5612e-06 prot_Q9UHK6 [extracellular] -> 3alpha,7alpha-dihydroxy-5beta-cholest-24-enoyl-CoA [peroxisome] + H2O [peroxisome]. Alpha-Methylacyl Coenzyme A Racemase (Reductase) (No1), encoded by AMACR.
- 3alpha,7alpha-dihydroxy-5beta-cholest-24-enoyl-CoA [peroxisome] + H2O [peroxisome] + 3.858e-09 prot_Q08426 [extracellular] + 3.858e-09 prot_P09110 [extracellular] + 3.858e-09 prot_P51659 [extracellular] -> (24R,25R)3alpha,7alpha,24-trihydroxy-5beta-cholestanoyl-CoA [peroxisome]. (No1), encoded by ACAA1 and EHHADH and HSD17B4.
- (24R,25R)3alpha,7alpha,24-trihydroxy-5beta-cholestanoyl-CoA [peroxisome] + NAD+ [peroxisome] + 1.5288e-07 prot_Q08426 [extracellular] + 1.5288e-07 prot_P09110 [extracellular] + 1.5288e-07 prot_P51659 [extracellular] -> 3alpha,7alpha-dihydroxy-24-oxo-5beta-cholestanoyl coa [peroxisome] + H+ [peroxisome] + NADH [peroxisome]. (No1), encoded by ACAA1 and EHHADH and HSD17B4.
- 3alpha,7alpha-dihydroxy-24-oxo-5beta-cholestanoyl coa + CoA -> pmet_HMR_1710 in the peroxisome. (arm), encoded by ACAA1 or SCP2.
- 1.8769e-05 prot_P09110 [extracellular] + pmet_HMR_1710 [peroxisome] -> chenodeoxycholoyl-CoA [peroxisome] + propanoyl-CoA [peroxisome]. (No1), encoded by ACAA1.
- 9.4162e-06 prot_P22307 [extracellular] + pmet_HMR_1710 [peroxisome] -> chenodeoxycholoyl-CoA [peroxisome] + propanoyl-CoA [peroxisome]. (No2), encoded by SCP2.
- (24R,25R)3alpha,7alpha,24-trihydroxy-5beta-cholestanoyl-CoA [peroxisome] + 2 H+ [peroxisome] + 2 NADPH [peroxisome] + O2 [peroxisome] + 1.4172e-06 prot_P51659 [extracellular] -> 3alpha,7alpha-dihydroxy-5beta-cholest-24-enoyl-CoA [peroxisome] + 3 H2O [peroxisome] + 2 NADP+ [peroxisome]. Hydroxysteroid (17-Beta) Dehydrogenase 4 (No1), encoded by HSD17B4.
- 7 3alpha,7alpha-dihydroxy-5beta-cholest-24-enoyl-CoA [peroxisome] + 3 CO2 [peroxisome] + 8 CoA [peroxisome] + 2 H2O [peroxisome] + 7.533e-05 prot_P22307 [extracellular] -> 8 propanoyl-CoA [peroxisome] + 7 Chenodeoxyglycocholoyl Coenzyme A [peroxisome]. Peroxisomal Thiolase 2 (No1), encoded by SCP2.
- 25(R)DHCA-CoA [peroxisome] + CoA [peroxisome] + O2 [peroxisome] + 9.4162e-06 prot_P22307 [extracellular] -> chenodeoxycholoyl-CoA [peroxisome] + H2O [peroxisome] + propanoyl-CoA [peroxisome]. Propionyl Coenzyme A C2-Trimethyltridecanoyltransferase (No1), encoded by SCP2.
- H2O [cytosol] + sulfochenodeoxycholate [cytosol] + 4.2867e-05 prot_P08842 [extracellular] -> chenodiol [cytosol] + H+ [cytosol] + sulfate [cytosol]. (No1), encoded by STS.
- ATP [cytosol] + chenodiol [cytosol] + CoA [cytosol] + 0.00017815 prot_Q9Y2P5 [extracellular] -> AMP [cytosol] + chenodeoxycholoyl-CoA [cytosol] + PPi [cytosol]. (reversible) (No1), encoded by SLC27A5.
- chenodeoxycholoyl-CoA + H2O -> pmet_HMR_1718 in the cytosol. (arm), encoded by ACOT7 or ACOT2.
- 8.4175e-07 prot_O00154 [extracellular] + pmet_HMR_1718 [cytosol] -> chenodiol [cytosol] + CoA [cytosol] + H+ [cytosol]. (No1), encoded by ACOT7.
- 8.4175e-07 prot_P49753 [extracellular] + pmet_HMR_1718 [cytosol] -> chenodiol [cytosol] + CoA [cytosol] + H+ [cytosol]. (No2), encoded by ACOT2.
- AMP [cytosol] + chenodeoxycholoyl-CoA [cytosol] + PPi [cytosol] + 0.00017815 prot_Q9Y2P5 [extracellular] -> ATP [cytosol] + chenodiol [cytosol] + CoA [cytosol]. (No1), encoded by SLC27A5.
- cholest-5-ene-3beta,7alpha,24(S)-triol [cytosol] + NAD+ [cytosol] + 0.0015753 prot_Q9H2F3 [extracellular] -> 4-cholesten-7alpha,24(S)-diol-3-one [cytosol] + H+ [cytosol] + NADH [cytosol]. (No1), encoded by HSD3B7.
- cholest-5-ene-3beta,7alpha,27-triol [cytosol] + NAD+ [cytosol] + 0.0015753 prot_Q9H2F3 [extracellular] -> 4-cholesten-7alpha,27-diol-3-one [cytosol] + H+ [cytosol] + NADH [cytosol]. (No1), encoded by HSD3B7.
- cysteine [cytosol] + O2 [cytosol] + 0.0001634 prot_Q16878 [extracellular] -> 3-sulfinoalanine [cytosol] + 2 H+ [cytosol]. (No1), encoded by CDO1.
- 3-sulfinoalanine [cytosol] + 2 H+ [cytosol] + 4.7402e-05 prot_Q9Y600 [extracellular] -> CO2 [cytosol] + hypotaurine [cytosol]. (No1), encoded by CSAD.
- cysteamine [cytosol] + O2 [cytosol] + 5.144e-05 prot_Q96SZ5 [extracellular] -> H+ [cytosol] + hypotaurine [cytosol]. (No1), encoded by ADO.
- H+ [cytosol] + L-cysteate [cytosol] + 4.7402e-05 prot_Q9Y600 [extracellular] -> CO2 [cytosol] + taurine [cytosol]. (No1), encoded by CSAD.
- 3alpha,7alpha,12alpha-trihydroxy-5beta-cholestanate + 2 H+ + NADH -> pmet_RE3346M in the mitochondria. Aldehyde Dehydrogenase (NAD+) (arm), encoded by ALDH1B1 or ALDH7A1.
- 1.1574e-06 prot_P30837 [extracellular] + pmet_RE3346M [mitochondria] -> 3alpha,7alpha,12alpha-trihydroxy-5beta-cholestan-27-al [mitochondria] + H2O [mitochondria] + NAD+ [mitochondria]. Aldehyde Dehydrogenase (NAD+) (No1), encoded by ALDH1B1.
- 1.1574e-06 prot_P49419 [extracellular] + pmet_RE3346M [mitochondria] -> 3alpha,7alpha,12alpha-trihydroxy-5beta-cholestan-27-al [mitochondria] + H2O [mitochondria] + NAD+ [mitochondria]. Aldehyde Dehydrogenase (NAD+) (No2), encoded by ALDH7A1.
- UDP-glucuronate [cytosol] + Chenodeoxycholate [cytosol] + 1.9399e-07 prot_Q6UWM9 [extracellular] -> UDP [cytosol] + Chenodeoxycholic acid-24glucuronide, CDCA-24G [cytosol]. UDP-Glucuronosyltransferase (UGT) cytosolic (chenodeoxycholic acid) (No1), encoded by UGT2A3.
- UDP-glucuronate [cytosol] + Chenodeoxycholate [cytosol] + 1.9399e-07 prot_Q6UWM9 [extracellular] -> UDP [cytosol] + Chenodeoxycholic acid-3glucuronide, CDCA-3G [cytosol]. UDP-Glucuronosyltransferase (UGT) cytosolic (chenodeoxycholic acid) (No1), encoded by UGT2A3.
- UDP-glucuronate [cytosol] + Hyocholic acid; gamma-Muricholate [cytosol] + 1.9399e-07 prot_Q6UWM9 [extracellular] -> UDP [cytosol] + Hyocholic acid-24glucuronide, HCA-24G [cytosol]. UDP-Glucuronosyltransferase (UGT) cytosolic (hyocholic acid) (No1), encoded by UGT2A3.
- UDP-glucuronate [cytosol] + Hyocholic acid; gamma-Muricholate [cytosol] + 1.9399e-07 prot_P06133 [extracellular] -> UDP [cytosol] + Hyocholic acid-6glucuronide, HCA-6G [cytosol]. UDP-Glucuronosyltransferase (UGT) cytosolic (hyocholic acid) (No1), encoded by UGT2B4.
- hyodeoxycholate [cytosol] + UDP-glucuronate [cytosol] + 1.9399e-07 prot_Q6UWM9 [extracellular] -> H+ [cytosol] + UDP [cytosol] + Hyodeoxycholic acid-24glucuronide, HDCA-24G [cytosol]. UDP-Glucuronosyltransferase (UGT) cytosolic (hyodeoxycholic acid) (No1), encoded by UGT2A3.
- hyodeoxycholate [cytosol] + UDP-glucuronate [cytosol] + 1.9399e-07 prot_Q6UWM9 [extracellular] -> H+ [cytosol] + UDP [cytosol] + Hyodeoxycholic acid-6glucuronide, HDCA-6G [cytosol]. UDP-Glucuronosyltransferase (UGT) cytosolic (hyodeoxycholic acid) (No1), encoded by UGT2A3.
- 3alpha,7alpha,12alpha-trihydroxy-5beta-cholestanate [cytosol] + ATP [cytosol] + CoA [cytosol] + 0.00017815 prot_Q9Y2P5 [extracellular] -> 25(R)THCA-CoA [cytosol] + AMP [cytosol] + PPi [cytosol]. (No1), encoded by SLC27A5.
- AMP [endoplasmic reticulum] + chenodeoxycholoyl-CoA [endoplasmic reticulum] + PPi [endoplasmic reticulum] + 0.00017815 prot_Q9Y2P5 [extracellular] -> ATP [endoplasmic reticulum] + chenodiol [endoplasmic reticulum] + CoA [endoplasmic reticulum]. (No1), encoded by SLC27A5.
- ATP [endoplasmic reticulum] + chenodiol [endoplasmic reticulum] + CoA [endoplasmic reticulum] + 0.00017815 prot_Q9Y2P5 [extracellular] -> AMP [endoplasmic reticulum] + chenodeoxycholoyl-CoA [endoplasmic reticulum] + PPi [endoplasmic reticulum]. (reversible) (No1), encoded by SLC27A5.
- 3alpha,7alpha,12alpha,25-tetrahydroxy-5beta-cholestane-24-one + H+ + NADPH -> pmet_HMR_1813 in the endoplasmic reticulum. (arm), encoded by HSD3B7 or DHRS2 or HTATIP2 or RDH10 or CBR4 or CTBP1 or RDH13 or BDH2 or HSD11B1L or WWOX or AKR1C1 or ADH5 or AKR1B10 or HSD17B11 or HSD17B8 or RDH14.
- 0.0015753 prot_Q9H2F3 [extracellular] + pmet_HMR_1813 [endoplasmic reticulum] -> 5beta-cholestane-3alpha,7alpha,12alpha,24s,25-pentol [endoplasmic reticulum] + NADP+ [endoplasmic reticulum]. (No1), encoded by HSD3B7.
- 5beta-cholestane-3alpha,7alpha,12alpha,24s,25-pentol + NADP+ -> pmet_HMR_1813_REV in the endoplasmic reticulum. (reversible) (arm), encoded by HSD3B7 or DHRS2 or HTATIP2 or RDH10 or CBR4 or CTBP1 or RDH13 or BDH2 or HSD11B1L or WWOX or AKR1C1 or ADH5 or AKR1B10 or HSD17B11 or HSD17B8 or RDH14.
- 0.0015753 prot_Q9H2F3 [extracellular] + pmet_HMR_1813_REV [endoplasmic reticulum] -> 3alpha,7alpha,12alpha,25-tetrahydroxy-5beta-cholestane-24-one [endoplasmic reticulum] + H+ [endoplasmic reticulum] + NADPH [endoplasmic reticulum]. (reversible) (No1), encoded by HSD3B7.
- 1.1067e-06 prot_Q13268 [extracellular] + pmet_HMR_1813_REV [endoplasmic reticulum] -> 3alpha,7alpha,12alpha,25-tetrahydroxy-5beta-cholestane-24-one [endoplasmic reticulum] + H+ [endoplasmic reticulum] + NADPH [endoplasmic reticulum]. (reversible) (No2), encoded by DHRS2.
- 1.1067e-06 prot_Q9BUP3 [extracellular] + pmet_HMR_1813_REV [endoplasmic reticulum] -> 3alpha,7alpha,12alpha,25-tetrahydroxy-5beta-cholestane-24-one [endoplasmic reticulum] + H+ [endoplasmic reticulum] + NADPH [endoplasmic reticulum]. (reversible) (No3), encoded by HTATIP2.
- 0.15432 prot_Q8IZV5 [extracellular] + pmet_HMR_1813_REV [endoplasmic reticulum] -> 3alpha,7alpha,12alpha,25-tetrahydroxy-5beta-cholestane-24-one [endoplasmic reticulum] + H+ [endoplasmic reticulum] + NADPH [endoplasmic reticulum]. (reversible) (No4), encoded by RDH10.
- 1.1067e-06 prot_Q8N4T8 [extracellular] + pmet_HMR_1813_REV [endoplasmic reticulum] -> 3alpha,7alpha,12alpha,25-tetrahydroxy-5beta-cholestane-24-one [endoplasmic reticulum] + H+ [endoplasmic reticulum] + NADPH [endoplasmic reticulum]. (reversible) (No5), encoded by CBR4.
- 1.1067e-06 prot_Q13363 [extracellular] + pmet_HMR_1813_REV [endoplasmic reticulum] -> 3alpha,7alpha,12alpha,25-tetrahydroxy-5beta-cholestane-24-one [endoplasmic reticulum] + H+ [endoplasmic reticulum] + NADPH [endoplasmic reticulum]. (reversible) (No6), encoded by CTBP1.
- 1.1067e-06 prot_Q8NBN7 [extracellular] + pmet_HMR_1813_REV [endoplasmic reticulum] -> 3alpha,7alpha,12alpha,25-tetrahydroxy-5beta-cholestane-24-one [endoplasmic reticulum] + H+ [endoplasmic reticulum] + NADPH [endoplasmic reticulum]. (reversible) (No7), encoded by RDH13.
- 0.00054825 prot_Q9BUT1 [extracellular] + pmet_HMR_1813_REV [endoplasmic reticulum] -> 3alpha,7alpha,12alpha,25-tetrahydroxy-5beta-cholestane-24-one [endoplasmic reticulum] + H+ [endoplasmic reticulum] + NADPH [endoplasmic reticulum]. (reversible) (No8), encoded by BDH2.
- 1.1067e-06 prot_Q7Z5J1 [extracellular] + pmet_HMR_1813_REV [endoplasmic reticulum] -> 3alpha,7alpha,12alpha,25-tetrahydroxy-5beta-cholestane-24-one [endoplasmic reticulum] + H+ [endoplasmic reticulum] + NADPH [endoplasmic reticulum]. (reversible) (No9), encoded by HSD11B1L.
- 1.1067e-06 prot_Q9NZC7 [extracellular] + pmet_HMR_1813_REV [endoplasmic reticulum] -> 3alpha,7alpha,12alpha,25-tetrahydroxy-5beta-cholestane-24-one [endoplasmic reticulum] + H+ [endoplasmic reticulum] + NADPH [endoplasmic reticulum]. (reversible) (No10), encoded by WWOX.
- 0.00018275 prot_Q04828 [extracellular] + pmet_HMR_1813_REV [endoplasmic reticulum] -> 3alpha,7alpha,12alpha,25-tetrahydroxy-5beta-cholestane-24-one [endoplasmic reticulum] + H+ [endoplasmic reticulum] + NADPH [endoplasmic reticulum]. (reversible) (No11), encoded by AKR1C1.
- 9.812e-07 prot_P11766 [extracellular] + pmet_HMR_1813_REV [endoplasmic reticulum] -> 3alpha,7alpha,12alpha,25-tetrahydroxy-5beta-cholestane-24-one [endoplasmic reticulum] + H+ [endoplasmic reticulum] + NADPH [endoplasmic reticulum]. (reversible) (No12), encoded by ADH5.
- 1.1067e-06 prot_O60218 [extracellular] + pmet_HMR_1813_REV [endoplasmic reticulum] -> 3alpha,7alpha,12alpha,25-tetrahydroxy-5beta-cholestane-24-one [endoplasmic reticulum] + H+ [endoplasmic reticulum] + NADPH [endoplasmic reticulum]. (reversible) (No13), encoded by AKR1B10.
- 4.7893e-05 prot_Q8NBQ5 [extracellular] + pmet_HMR_1813_REV [endoplasmic reticulum] -> 3alpha,7alpha,12alpha,25-tetrahydroxy-5beta-cholestane-24-one [endoplasmic reticulum] + H+ [endoplasmic reticulum] + NADPH [endoplasmic reticulum]. (reversible) (No14), encoded by HSD17B11.
- 4.7893e-05 prot_Q92506 [extracellular] + pmet_HMR_1813_REV [endoplasmic reticulum] -> 3alpha,7alpha,12alpha,25-tetrahydroxy-5beta-cholestane-24-one [endoplasmic reticulum] + H+ [endoplasmic reticulum] + NADPH [endoplasmic reticulum]. (reversible) (No15), encoded by HSD17B8.
- 1.1067e-06 prot_Q9HBH5 [extracellular] + pmet_HMR_1813_REV [endoplasmic reticulum] -> 3alpha,7alpha,12alpha,25-tetrahydroxy-5beta-cholestane-24-one [endoplasmic reticulum] + H+ [endoplasmic reticulum] + NADPH [endoplasmic reticulum]. (reversible) (No16), encoded by RDH14.
- 1.5518e-06 prot_Q13268 [extracellular] + pmet_HMR_1813 [endoplasmic reticulum] -> 5beta-cholestane-3alpha,7alpha,12alpha,24s,25-pentol [endoplasmic reticulum] + NADP+ [endoplasmic reticulum]. (No2), encoded by DHRS2.
- 1.5518e-06 prot_Q9BUP3 [extracellular] + pmet_HMR_1813 [endoplasmic reticulum] -> 5beta-cholestane-3alpha,7alpha,12alpha,24s,25-pentol [endoplasmic reticulum] + NADP+ [endoplasmic reticulum]. (No3), encoded by HTATIP2.
- 0.50505 prot_Q8IZV5 [extracellular] + pmet_HMR_1813 [endoplasmic reticulum] -> 5beta-cholestane-3alpha,7alpha,12alpha,24s,25-pentol [endoplasmic reticulum] + NADP+ [endoplasmic reticulum]. (No4), encoded by RDH10.
- 1.5518e-06 prot_Q8N4T8 [extracellular] + pmet_HMR_1813 [endoplasmic reticulum] -> 5beta-cholestane-3alpha,7alpha,12alpha,24s,25-pentol [endoplasmic reticulum] + NADP+ [endoplasmic reticulum]. (No5), encoded by CBR4.
- 1.5518e-06 prot_Q13363 [extracellular] + pmet_HMR_1813 [endoplasmic reticulum] -> 5beta-cholestane-3alpha,7alpha,12alpha,24s,25-pentol [endoplasmic reticulum] + NADP+ [endoplasmic reticulum]. (No6), encoded by CTBP1.
- 1.5518e-06 prot_Q8NBN7 [extracellular] + pmet_HMR_1813 [endoplasmic reticulum] -> 5beta-cholestane-3alpha,7alpha,12alpha,24s,25-pentol [endoplasmic reticulum] + NADP+ [endoplasmic reticulum]. (No7), encoded by RDH13.
- 0.00054825 prot_Q9BUT1 [extracellular] + pmet_HMR_1813 [endoplasmic reticulum] -> 5beta-cholestane-3alpha,7alpha,12alpha,24s,25-pentol [endoplasmic reticulum] + NADP+ [endoplasmic reticulum]. (No8), encoded by BDH2.
- 1.5518e-06 prot_Q7Z5J1 [extracellular] + pmet_HMR_1813 [endoplasmic reticulum] -> 5beta-cholestane-3alpha,7alpha,12alpha,24s,25-pentol [endoplasmic reticulum] + NADP+ [endoplasmic reticulum]. (No9), encoded by HSD11B1L.
- 1.5518e-06 prot_Q9NZC7 [extracellular] + pmet_HMR_1813 [endoplasmic reticulum] -> 5beta-cholestane-3alpha,7alpha,12alpha,24s,25-pentol [endoplasmic reticulum] + NADP+ [endoplasmic reticulum]. (No10), encoded by WWOX.
- 0.00019425 prot_Q04828 [extracellular] + pmet_HMR_1813 [endoplasmic reticulum] -> 5beta-cholestane-3alpha,7alpha,12alpha,24s,25-pentol [endoplasmic reticulum] + NADP+ [endoplasmic reticulum]. (No11), encoded by AKR1C1.
- 5.7774e-08 prot_P11766 [extracellular] + pmet_HMR_1813 [endoplasmic reticulum] -> 5beta-cholestane-3alpha,7alpha,12alpha,24s,25-pentol [endoplasmic reticulum] + NADP+ [endoplasmic reticulum]. (No12), encoded by ADH5.
- 1.5518e-06 prot_O60218 [extracellular] + pmet_HMR_1813 [endoplasmic reticulum] -> 5beta-cholestane-3alpha,7alpha,12alpha,24s,25-pentol [endoplasmic reticulum] + NADP+ [endoplasmic reticulum]. (No13), encoded by AKR1B10.
- 4.7893e-05 prot_Q8NBQ5 [extracellular] + pmet_HMR_1813 [endoplasmic reticulum] -> 5beta-cholestane-3alpha,7alpha,12alpha,24s,25-pentol [endoplasmic reticulum] + NADP+ [endoplasmic reticulum]. (No14), encoded by HSD17B11.
- 4.7893e-05 prot_Q92506 [extracellular] + pmet_HMR_1813 [endoplasmic reticulum] -> 5beta-cholestane-3alpha,7alpha,12alpha,24s,25-pentol [endoplasmic reticulum] + NADP+ [endoplasmic reticulum]. (No15), encoded by HSD17B8.
- 1.5518e-06 prot_Q9HBH5 [extracellular] + pmet_HMR_1813 [endoplasmic reticulum] -> 5beta-cholestane-3alpha,7alpha,12alpha,24s,25-pentol [endoplasmic reticulum] + NADP+ [endoplasmic reticulum]. (No16), encoded by RDH14.
- 3alpha,12alpha-dihydroxy-5beta-cholanate [cytosol] + ATP [cytosol] + CoA [cytosol] + 0.00017815 prot_Q9Y2P5 [extracellular] -> AMP [cytosol] + deoxycholoyl-CoA [cytosol] + PPi [cytosol]. (No1), encoded by SLC27A5.
- AMP [cytosol] + deoxycholoyl-CoA [cytosol] + PPi [cytosol] + 0.00017815 prot_Q9Y2P5 [extracellular] -> 3alpha,12alpha-dihydroxy-5beta-cholanate [cytosol] + ATP [cytosol] + CoA [cytosol]. (reversible) (No1), encoded by SLC27A5.
- 3alpha,12alpha-dihydroxy-5beta-cholanate [cytosol] + UDP-glucuronate [cytosol] + 1.9399e-07 prot_P16662 [extracellular] -> UDP [cytosol] + Deoxycholic acid-24glucuronide, CDA-24G [cytosol]. UDP-Glucuronosyltransferase (UGT) cytosolic (deoxycholic acid) (No1), encoded by UGT2B7.
- 3alpha,12alpha-dihydroxy-5beta-cholanate [cytosol] + UDP-glucuronate [cytosol] + 1.9399e-07 prot_P16662 [extracellular] -> UDP [cytosol] + Deoxycholic acid-3glucuronide, CDA-3G [cytosol]. UDP-Glucuronosyltransferase (UGT) cytosolic (deoxycholic acid) (No1), encoded by UGT2B7.
- 3alpha,12alpha-dihydroxy-5beta-cholanate [endoplasmic reticulum] + ATP [endoplasmic reticulum] + CoA [endoplasmic reticulum] + 0.00017815 prot_Q9Y2P5 [extracellular] -> AMP [endoplasmic reticulum] + deoxycholoyl-CoA [endoplasmic reticulum] + PPi [endoplasmic reticulum]. (No1), encoded by SLC27A5.
- AMP [endoplasmic reticulum] + deoxycholoyl-CoA [endoplasmic reticulum] + PPi [endoplasmic reticulum] + 0.00017815 prot_Q9Y2P5 [extracellular] -> 3alpha,12alpha-dihydroxy-5beta-cholanate [endoplasmic reticulum] + ATP [endoplasmic reticulum] + CoA [endoplasmic reticulum]. (reversible) (No1), encoded by SLC27A5.
- AMP [cytosol] + glycolithocholate [cytosol] + H+ [cytosol] + PPi [cytosol] + 8.4175e-07 prot_Q14032 [extracellular] -> ATP [cytosol] + glycine [cytosol] + lithocholate [cytosol]. (No1), encoded by BAAT.
- ATP [cytosol] + glycine [cytosol] + lithocholate [cytosol] + 8.4175e-07 prot_Q14032 [extracellular] -> AMP [cytosol] + glycolithocholate [cytosol] + H+ [cytosol] + PPi [cytosol]. (reversible) (No1), encoded by BAAT.
- lithocholate [cytosol] + UDP-glucuronate [cytosol] + 1.9399e-07 prot_Q6UWM9 [extracellular] -> UDP [cytosol] + Lithocholic acid-24glucuronide, CDCA-24G [cytosol]. UDP-Glucuronosyltransferase (UGT) cytosolic (lithocholic acid) (No1), encoded by UGT2A3.
- lithocholate [cytosol] + UDP-glucuronate [cytosol] + 1.9399e-07 prot_Q6UWM9 [extracellular] -> UDP [cytosol] + Lithocholic acid-3glucuronide, CDCA-3G [cytosol]. UDP-Glucuronosyltransferase (UGT) cytosolic (lithocholic acid) (No1), encoded by UGT2A3.
- 3alpha,7alpha,12alpha-trihydroxy-5beta-cholestanate [cytosol] + 2 H+ [cytosol] + NADH [cytosol] + 1.1574e-06 prot_P49189 [extracellular] -> H2O [cytosol] + NAD+ [cytosol] + 3alpha,7alpha,12alpha-trihydroxy-5beta-cholestan-27-al [cytosol]. Aldehyde Dehydrogenase (NAD+) (No1), encoded by ALDH9A1.
- H2O [cytosol] + NAD+ [cytosol] + 3alpha,7alpha,12alpha-trihydroxy-5beta-cholestan-27-al [cytosol] + 7.9365e-05 prot_P49189 [extracellular] -> 3alpha,7alpha,12alpha-trihydroxy-5beta-cholestanate [cytosol] + 2 H+ [cytosol] + NADH [cytosol]. Aldehyde Dehydrogenase (NAD+) (reversible) (No1), encoded by ALDH9A1.